Cardiolipin Biosynthesis CL(i-15:0/i-16:0/a-17:0/a-21:0) (SMP0448818)

Organism: Homo sapiens
Category: Metabolite Pathway / Metabolic

Description
Cardiolipin (CL) is an important component of the inner mitochondrial membrane where it constitutes about 20% of the total lipid composition. It is essential for the optimal function of numerous enzymes that are involved in mitochondrial energy metabolism (Wikipedia). Cardiolipin biosynthesis occurs mainly in the mitochondria, but there also exists an alternative synthesis route for CDP-diacylglycerol that takes place in the endoplasmic reticulum. This second route may supplement this pathway. All membrane-localized enzymes are coloured dark green in the image. First, dihydroxyacetone phosphate (or glycerone phosphate) from glycolysis is used by the cytosolic enzyme glycerol-3-phosphate dehydrogenase [NAD(+)] to synthesize sn-glycerol 3-phosphate. Second, the mitochondrial outer membrane enzyme glycerol-3-phosphate acyltransferase esterifies an acyl-group to the sn-1 position of sn-glycerol 3-phosphate to form 1-acyl-sn-glycerol 3-phosphate (lysophosphatidic acid or LPA). Third, the enzyme 1-acyl-sn-glycerol-3-phosphate acyltransferase converts LPA into phosphatidic acid (PA or 1,2-diacyl-sn-glycerol 3-phosphate) by esterifying an acyl-group to the sn-2 position of the glycerol backbone. PA is then transferred to the inner mitochondrial membrane to continue cardiolipin synthesis. Fourth, magnesium-dependent phosphatidate cytidylyltransferase catalyzes the conversion of PA into CDP-diacylglycerol. Fifth, CDP-diacylglycerol--glycerol-3-phosphate 3-phosphatidyltransferase synthesizes phosphatidylglycerophosphate (PGP). Sixth, phosphatidylglycerophosphatase and protein-tyrosine phosphatase dephosphorylates PGP to form phosphatidylglycerol (PG). Last, cardiolipin synthase catalyzes the synthesis of cardiolipin by transferring a phosphatidyl group from a second CDP-diacylglycerol to PG. It requires a divalent metal cation cofactor.

References
PMID 16678169, PMID 21173190, PMID 22409430, PMID 18238778, PMID 16460752, PMID 24549054, PMID 7772607, PMID 14702039, PMID 17974005